Clostridium_innocuum_HFG2 (aitorres2/Analysis-of-Metabolic-Interactions-in-a-Synthetic-Consortium-Including-Butyrogenic-Gut-Microbes): even iso-branched-chain fatty acid biosynthesis
Organism: [Clostridium] innocuum
49 reactions and 7 genes.

1. L-Leucine:2-oxoglutarate aminotransferase, EC 2.6.1.42
   2-Oxoglutarate + L-Leucine ⇌ L-Glutamate + 4MOP  (cytosol)
   Genes: contig_4_52524_51496

2. L-Valine:2-oxoglutarate aminotransferase, EC 2.6.1.42
   2-Oxoglutarate + L-Valine ⇌ L-Glutamate + 3-Methyl-2-oxobutanoate  (cytosol)
   Genes: contig_4_52524_51496

3. L-Isoleucine:2-oxoglutarate aminotransferase, EC 2.6.1.42
   2-Oxoglutarate + L-Isoleucine ⇌ L-Glutamate + 3MOP  (cytosol)
   Genes: contig_4_52524_51496

4. Dodecanoyl-[acyl-carrier protein]:malonyl-CoA C-acyltransferase(decarboxylating, oxoacyl- and enoyl-reducing), EC 1.3.1.9
   H+ + NADH + (2E)-Dodecenoyl-[acp] → NAD + Dodecanoyl-ACP  (cytosol)
   Genes: contig_8_70852_70085 or contig_46_42295_41393

5. dodecanoyl-[acyl-carrier-protein]:malonyl-[acyl-carrier-protein] C-acyltransferase (decarboxylating), EC 2.3.1.179, 2.3.1.41
   H+ + Dodecanoyl-ACP + Malonyl-acyl-carrierprotein- → CO2 + 3-oxotetradecanoyl-acp + ACP  (cytosol)
   Genes: contig_8_70852_70085 or contig_46_38534_37311 or contig_46_43280_42312

6. Dodecanoyl-[acyl-carrier-protein] hydrolase, EC 3.1.2.21
   H2O + Dodecanoyl-ACP → H+ + ACP + ddca  (cytosol)
   Genes: contig_11_17514_15490 or contig_46_144516_142135

7. (3R)-3-Hydroxybutanoyl-[acyl-carrier-protein] hydro-lyase, EC 4.2.1.59, 4.2.1.58, 4.2.1.60, 4.2.1.61
   (R)-3-Hydroxybutanoyl-[acyl-carrier protein] → H2O + But-2-enoyl-[acyl-carrier protein]  (cytosol)

8. Butyryl-[acyl-carrier protein]:malonyl-CoA C-acyltransferase(decarboxylating, oxoacyl- and enoyl-reducing), EC 1.3.1.9
   H+ + NADH + But-2-enoyl-[acyl-carrier protein] → NAD + Butyryl-ACP  (cytosol)
   Genes: contig_8_70852_70085 or contig_46_42295_41393

9. butyryl-[acyl-carrier protein]:malonyl-[acyl-carrier-protein] C-acyltransferase (decarboxylating), EC 2.3.1.179, 2.3.1.41
   H+ + Butyryl-ACP + Malonyl-acyl-carrierprotein- → CO2 + 3-Oxohexanoyl-[acp] + ACP  (cytosol)
   Genes: contig_8_70852_70085 or contig_46_38534_37311 or contig_46_43280_42312

10. 3-hydroxyacyl-[acyl-carrier-protein] dehydratase (n-C4:0), EC 4.2.1.59, 4.2.1.58, 4.2.1.60, 4.2.1.61
   (R)-3-Hydroxyacyl-[acyl-carrier protein] ⇌ H2O + But-2-enoyl-[acyl-carrier protein]  (cytosol)

11. (3R)-3-Hydroxybutanoyl-[acyl-carrier-protein] hydro-lyase, EC 2.3.1.85, 2.3.1.86
   D-3-Hydroxyhexanoyl-[acp] ⇌ H2O + (2E)-Hexenoyl-[acp]  (cytosol)
   Genes: contig_8_70852_70085

12. Hexanoyl-[acyl-carrier protein]:malonyl-CoA C-acyltransferase(decarboxylating, oxoacyl- and enoyl-reducing), EC 1.3.1.9
   H+ + NADH + (2E)-Hexenoyl-[acp] → NAD + Hexanoyl-ACP  (cytosol)
   Genes: contig_8_70852_70085 or contig_46_42295_41393

13. hexanoyl-[acyl-carrier protein]:malonyl-[acyl-carrier-protein] C-acyltransferase (decarboxylating), EC 2.3.1.179, 2.3.1.41
   H+ + Hexanoyl-ACP + Malonyl-acyl-carrierprotein- → CO2 + 3-oxooctanoyl-acp + ACP  (cytosol)
   Genes: contig_8_70852_70085 or contig_46_38534_37311 or contig_46_43280_42312

14. Hexanoyl-[acyl-carrier protein]:oxoacyl- and enoyl-reducing and thioester-hydrolysing), EC 2.3.1.86, 2.3.1.85
   H+ + NADPH + (2E)-Hexenoyl-[acp] → NADP + Hexanoyl-ACP  (cytosol)
   Genes: contig_8_70852_70085

15. (3R)-3-Hydroxypalmitoyl-[acyl-carrier-protein] hydro-lyase, EC 2.3.1.85, 2.3.1.86
   R-3-hydroxypalmitoyl-acyl-carrierprotein- ⇌ H2O + (2E)-Hexadecenoyl-[acp]  (cytosol)
   Genes: contig_8_70852_70085

16. Hexadecanoyl-[acyl-carrier protein]:malonyl-CoA C-acyltransferase(decarboxylating, oxoacyl- and enoyl-reducing), EC 1.3.1.9
   H+ + NADH + (2E)-Hexadecenoyl-[acp] → NAD + hexadecanoyl-acp  (cytosol)
   Genes: contig_8_70852_70085 or contig_46_42295_41393

17. Hexadecanoyl-[acyl-carrier protein:malonyl-CoA C-acyltransferase(decarboxylating, oxoacyl- and enoyl-reducing and thioester-hydrolysing), EC 2.3.1.86, 2.3.1.85
   H+ + NADPH + (2E)-Hexadecenoyl-[acp] → NADP + hexadecanoyl-acp  (cytosol)
   Genes: contig_8_70852_70085

18. trans hexadecenoyl-[acp] reductase, EC 1.3.1.9
   H+ + NADH + (2E)-Hexadecenoyl-[acp] → NAD + Palmitoyl-ACP  (cytosol)
   Genes: contig_46_42295_41393

19. (3R)-3-Hydroxybutanoyl-[acyl-carrier-protein] hydro-lyase, EC 2.3.1.85, 2.3.1.86
   (R)-3-Hydroxydecanoyl-[acyl-carrier protein] ⇌ H2O + (2E)-Decenoyl-[acp]  (cytosol)
   Genes: contig_8_70852_70085

20. Decanoyl-[acyl-carrier protein]:malonyl-CoA C-acyltransferase(decarboxylating, oxoacyl- and enoyl-reducing), EC 1.3.1.9
   H+ + NADH + (2E)-Decenoyl-[acp] → NAD + Decanoyl-ACP  (cytosol)
   Genes: contig_8_70852_70085 or contig_46_42295_41393

21. Decanoyl-[acyl-carrier protein]:malonyl-[acyl-carrier-protein] C-acyltransferase (decarboxylating), EC 2.3.1.179, 2.3.1.41
   H+ + Decanoyl-ACP + Malonyl-acyl-carrierprotein- → CO2 + 3-oxododecanoyl-acp + ACP  (cytosol)
   Genes: contig_8_70852_70085 or contig_46_38534_37311 or contig_46_43280_42312

22. fatty-acyl-ACP hydrolase, EC 3.1.2.14
   H2O + Decanoyl-ACP → H+ + ACP + Decanoate  (cytosol)

23. Decanoyl-[acyl-carrier protein]:malonyl-CoA C-acyltransferase(decarboxylating, oxoacyl- and enoyl-reducing and thioester-hydrolysing), EC 2.3.1.86, 2.3.1.85
   H+ + NADPH + (2E)-Decenoyl-[acp] → NADP + Decanoyl-ACP  (cytosol)
   Genes: contig_8_70852_70085

24. (3R)-3-Hydroxybutanoyl-[acyl-carrier-protein] hydro-lyase, EC 2.3.1.85, 2.3.1.86
   (R)-3-Hydroxyoctanoyl-[acyl-carrier protein] → H2O + (2E)-Octenoyl-[acp]  (cytosol)
   Genes: contig_8_70852_70085

25. Octanoyl-[acyl-carrier protein]:malonyl-CoA C-acyltransferase(decarboxylating, oxoacyl- and enoyl-reducing), EC 1.3.1.9
   H+ + NADH + (2E)-Octenoyl-[acp] → NAD + Octanoyl-ACP  (cytosol)
   Genes: contig_8_70852_70085 or contig_46_42295_41393

26. Octanoyl-[acyl-carrier protein]:malonyl-[acyl-carrier-protein] C-acyltransferase (decarboxylating), EC 2.3.1.179, 2.3.1.41
   H+ + Octanoyl-ACP + Malonyl-acyl-carrierprotein- → CO2 + 3-oxodecanoyl-acp + ACP  (cytosol)
   Genes: contig_8_70852_70085 or contig_46_38534_37311 or contig_46_43280_42312

27. fatty-acyl-ACP hydrolase, EC 3.1.2.14
   H2O + Octanoyl-ACP → H+ + ACP + octanoate  (cytosol)

28. Octanoyl-[acyl-carrier protein]:malonyl-CoA C-acyltransferase(decarboxylating, oxoacyl- and enoyl-reducing and thioester-hydrolysing), EC 2.3.1.86, 2.3.1.85
   H+ + NADPH + (2E)-Octenoyl-[acp] → NADP + Octanoyl-ACP  (cytosol)
   Genes: contig_8_70852_70085

29. (3R)-3-Hydroxypalmitoyl-[acyl-carrier-protein] hydro-lyase, EC 2.3.1.85, 2.3.1.86
   HMA ⇌ H2O + (2E)-Tetradecenoyl-[acp]  (cytosol)
   Genes: contig_8_70852_70085

30. Tetradecanoyl-[acyl-carrier protein]:malonyl-CoA C-acyltransferase(decarboxylating, oxoacyl- and enoyl-reducing), EC 1.3.1.9
   H+ + NADH + (2E)-Tetradecenoyl-[acp] → NAD + Myristoyl-ACP  (cytosol)
   Genes: contig_8_70852_70085 or contig_46_42295_41393

31. Tetradecanoyl-[acyl-carrier protein]:malonyl-[acyl-carrier-protein] C-acyltransferase (decarboxylating), EC 2.3.1.179, 2.3.1.41
   H+ + Myristoyl-ACP + Malonyl-acyl-carrierprotein- → CO2 + 3-oxohexadecanoyl-acp + ACP  (cytosol)
   Genes: contig_8_70852_70085 or contig_46_38534_37311 or contig_46_43280_42312

32. fatty-acyl-ACP hydrolase, EC 3.1.2.14
   H2O + Myristoyl-ACP → H+ + ACP + Myristic acid  (cytosol)

33. Tetradecanoyl-[acyl-carrier protein]:malonyl-CoA C-acyltransferase(decarboxylating, oxoacyl- and enoyl-reducing and thioester-hydrolysing), EC 2.3.1.86, 2.3.1.85
   H+ + NADPH + (2E)-Tetradecenoyl-[acp] → NADP + Myristoyl-ACP  (cytosol)
   Genes: contig_8_70852_70085

34. Acyl-[acyl-carrier-protein]:malonyl-[acyl-carrier-protein] C-acyltransferase (decarboxylating), EC 2.3.1.179, 2.3.1.41
   H+ + Malonyl-acyl-carrierprotein- + Acetyl-ACP → CO2 + Acetoacetyl-ACP + ACP  (cytosol)
   Genes: contig_8_70852_70085 or contig_46_38534_37311 or contig_46_43280_42312

35. Dodecanoyl-[acyl-carrier protein]: malonyl-CoA C-acyltransferase(decarboxylating, oxoacyl- and enoyl-reducing and thioester-hydrolysing), EC 2.3.1.86, 2.3.1.85
   H+ + NADPH + (2E)-Dodecenoyl-[acp] → NADP + Dodecanoyl-ACP  (cytosol)
   Genes: contig_8_70852_70085

36. acyl-[acyl-carrier-protein]:NAD+ oxidoreductase, EC 1.3.1.9
   H+ + NADH + trans-2,3-Dehydroacyl-[acyl-carrier protein] → NAD + Acyl-[acyl-carrier protein]  (cytosol)
   Genes: contig_46_42295_41393

37. (3R)-3-Hydroxypalmitoyl-[acyl-carrier protein] hydro-lyase, EC 4.2.1.59, 4.2.1.58, 4.2.1.60, 4.2.1.61
   R-3-hydroxypalmitoyl-acyl-carrierprotein- ⇌ H2O + 2-Hexadecenoyl-[acyl-carrier protein]  (cytosol)

38. rxn07579, EC 1.3.1.9
   H+ + NADH + (2E)-Octadecenoyl-[acp] → NAD + Stearoyl-[acyl-carrier protein]  (cytosol)
   Genes: contig_46_42295_41393

39. RXN-9548, EC 3.1.2.14
   H2O + Stearoyl-[acyl-carrier protein] → H+ + ACP + ocdca  (cytosol)

40. 3-hydroxyacyl-[acyl-carrier-protein] dehydratase (n-C12:1), EC 4.2.1.59, 4.2.1.58, 4.2.1.60, 4.2.1.61
   (R)-3-hydroxy-cis-dodec-5-enoyl-[acyl-carrier protein] → H2O + trans-3-cis-5-dodecenoyl-[acyl-carrier protein]  (cytosol)

41. enoyl-[acyl-carrier-protein] reductase (NADH) (n-C12:1), EC 1.3.1.9
   H+ + NADH + trans-3-cis-5-dodecenoyl-[acyl-carrier protein] ⇌ NAD + cis-dodec-5-enoyl-[acyl-carrier protein]  (cytosol)
   Genes: contig_46_42295_41393

42. 3-hydroxyacyl-[acyl-carrier-protein] dehydratase (n-C14:1), EC 4.2.1.59, 4.2.1.58, 4.2.1.60, 4.2.1.61
   (R)-3-hydroxy-cis-myristol-7-eoyl-[acyl-carrier protein] → H2O + trans-3-cis-7-myristoleoyl-[acyl-carrier protein]  (cytosol)

43. enoyl-[acyl-carrier-protein] reductase (NADH) (n-C14:1), EC 1.3.1.9
   H+ + NADH + trans-3-cis-7-myristoleoyl-[acyl-carrier protein] ⇌ NAD + Tetradecenoyl-ACP  (cytosol)
   Genes: contig_46_42295_41393

44. 3-hydroxyacyl-[acyl-carrier-protein] dehydratase (n-C16:1), EC 4.2.1.59, 4.2.1.58, 4.2.1.60, 4.2.1.61
   (R)-3-hydroxy-cis-palm-9-eoyl-[acyl-carrier protein] → H2O + trans-3-cis-9-palmitoleoyl-[acyl-carrier protein]  (cytosol)

45. enoyl-[acyl-carrier-protein] reductase (NADH) (n-C16:1), EC 1.3.1.9
   H+ + NADH + trans-3-cis-9-palmitoleoyl-[acyl-carrier protein] ⇌ NAD + Hexadecenoyl-ACP  (cytosol)
   Genes: contig_46_42295_41393

46. 3-hydroxyacyl-[acyl-carrier-protein] dehydratase (n-C18:0), EC 4.2.1.59, 4.2.1.58, 4.2.1.60, 4.2.1.61
   R-3-Hydroxyoctadecanoyl-acyl-carrierprotein- → H2O + trans-octadec-2-enoyl-[acyl-carrier protein]  (cytosol)

47. 3-hydroxyacyl-[acyl-carrier-protein] dehydratase (n-C18:1), EC 4.2.1.59, 4.2.1.58, 4.2.1.60, 4.2.1.61
   (R)-3-hydroxy-cis-vacc-11-enoyl-[acyl-carrier protein] → H2O + trans-3-cis-11-vacceoyl-[acyl-carrier protein]  (cytosol)

48. enoyl-[acyl-carrier-protein] reductase (NADH) (n-C18:1), EC 1.3.1.9
   H+ + NADH + trans-3-cis-11-vacceoyl-[acyl-carrier protein] ⇌ NAD + Octadecenoyl-ACP  (cytosol)
   Genes: contig_46_42295_41393

49. fatty-acyl-ACP hydrolase, EC 3.1.2.14
   H2O + Octadecanoyl-ACP → H+ + ACP + ocdca  (cytosol)

Genes: contig_4_52524_51496, contig_8_70852_70085, contig_46_42295_41393, contig_46_38534_37311, contig_46_43280_42312, contig_11_17514_15490, contig_46_144516_142135